AGORA 1.03 Bacillus mojavensis RO-H-1 = KCTC3706: Glycerophospholipid metabolism (part 2 of 2)
Organism: Bacillus mojavensis RO-H-1 = KCTC3706
182 reactions and 30 genes.

- Glycerol 3-phosphate + H+ + fa1coa,Iso-C14:0 CoA Isotetradecanoyl-CoA -> 1-isotetradecanoyl-sn-glycerol 3-phosphate (12-methyl-tridecanoyl, iso-C14) + CoA in the cytosol. isotetradecanoyl-glycerol-3-phosphate O-acyltransferase, encoded by g.206745.CDS.3627 and (g.206745.CDS.1779 or g.206745.CDS.1158).
- 1-isotetradecanoyl-sn-glycerol 3-phosphate (12-methyl-tridecanoyl, iso-C14) + fa1coa,Iso-C14:0 CoA Isotetradecanoyl-CoA -> CoA + H+ + 1,2-diisotetradecanoyl-sn-glycerol 3-phosphate (12-methyl-tridecanoyl, iso-C14) in the cytosol. isotetradecanoyl-1-acylglycerol-3-phosphate O-acyltransferase, encoded by g.206745.CDS.273.
- CTP + H+ + 1,2-diisotetradecanoyl-sn-glycerol 3-phosphate (12-methyl-tridecanoyl, iso-C14) -> CDP-1,2-diisotetradecanoylglycerol (12-methyl-tridecanoyl, iso-C14) + Diphosphate in the cytosol. isotetradecanoyl-phosphatidate cytidylyltransferase, encoded by g.206745.CDS.1973.
- CDP-1,2-diisotetradecanoylglycerol (12-methyl-tridecanoyl, iso-C14) + Glycerol 3-phosphate -> CMP + H+ + Phosphatidylglycerophosphate (12-methyltridecanoyl, iso-C14) in the cytosol. isotetradecanoyl-CDPdiacylglycerolsn-glycerol-3-phosphate 3-phosphatidyltransferase, encoded by g.206745.CDS.1934.
- CDP-1,2-diisotetradecanoylglycerol (12-methyl-tridecanoyl, iso-C14) + L-serine -> CMP + H+ + Phosphatidylserine (12-methyl-tridecanoyl, iso-C14) in the cytosol. isotetradecanoyl-CDPdiacylglycerol-serine O-phosphatidyltransferase, encoded by g.206745.CDS.4075.
- H+ + Phosphatidylserine (12-methyl-tridecanoyl, iso-C14) -> CO2 + Phosphatidylethanolamine (12-methyl-tridecanoyl, iso-C14) in the cytosol. isotetradecanoyl-phosphatidylserine decarboxylase, encoded by g.206745.CDS.4037.
- Glycerol 3-phosphate + H+ + fa3coa,Iso-C15:0 CoA Isopentadecanoyl-CoA -> 1-isopentadecanoyl-sn-glycerol 3-phosphate (13-methyl-tetradecanoyl, iso-C15) + CoA in the cytosol. isopentadecanoyl-glycerol-3-phosphate O-acyltransferase, encoded by (g.206745.CDS.1779 or g.206745.CDS.1158) and g.206745.CDS.3627.
- 1-isopentadecanoyl-sn-glycerol 3-phosphate (13-methyl-tetradecanoyl, iso-C15) + fa3coa,Iso-C15:0 CoA Isopentadecanoyl-CoA -> CoA + H+ + 1,2-diisopentadecanoyl-sn-glycerol 3-phosphate (13-methyl-tetradecanoyl, iso-C15) in the cytosol. isopentadecanoyl-1-acylglycerol-3-phosphate O-acyltransferase, encoded by g.206745.CDS.273.
- CTP + H+ + 1,2-diisopentadecanoyl-sn-glycerol 3-phosphate (13-methyl-tetradecanoyl, iso-C15) -> CDP-1,2-diisopentadecanoylglycerol (13-methyl-tetradecanoyl, iso-C15) + Diphosphate in the cytosol. isopentadecanoyl-phosphatidate cytidylyltransferase, encoded by g.206745.CDS.1973.
- CDP-1,2-diisopentadecanoylglycerol (13-methyl-tetradecanoyl, iso-C15) + Glycerol 3-phosphate -> CMP + H+ + Phosphatidylglycerophosphate (13-methyltetradecanoyl, iso-C15) in the cytosol. isopentadecanoyl-CDPdiacylglycerolsn-glycerol-3-phosphate 3-phosphatidyltransferase, encoded by g.206745.CDS.1934.
- CDP-1,2-diisopentadecanoylglycerol (13-methyl-tetradecanoyl, iso-C15) + L-serine -> CMP + H+ + Phosphatidylserine (13-methyl-tetradecanoyl, iso-C15) in the cytosol. isopentadecanoyl-CDPdiacylglycerol-serine O-phosphatidyltransferase, encoded by g.206745.CDS.4075.
- H+ + Phosphatidylserine (13-methyl-tetradecanoyl, iso-C15) -> CO2 + Phosphatidylethanolamine (13-methyl-tetradecanoyl, iso-C15) in the cytosol. isopentadecanoyl-phosphatidylserine decarboxylase, encoded by g.206745.CDS.4037.
- Glycerol 3-phosphate + H+ + fa6coa,Iso-C16:0 CoA Isohexadecanoyl-CoA -> 1-isohexadecanoyl-sn-glycerol 3-phosphate (14-methyl-pentadecanoyl, iso-C16) + CoA in the cytosol. isohexadecanoyl-glycerol-3-phosphate O-acyltransferase, encoded by (g.206745.CDS.1158 or g.206745.CDS.1779) and g.206745.CDS.3627.
- 1-isohexadecanoyl-sn-glycerol 3-phosphate (14-methyl-pentadecanoyl, iso-C16) + fa6coa,Iso-C16:0 CoA Isohexadecanoyl-CoA -> CoA + H+ + 1,2-diisohexadecanoyl-sn-glycerol 3-phosphate (14-methyl-pentadecanoyl, iso-C16) in the cytosol. isohexadecanoyl-1-acylglycerol-3-phosphate O-acyltransferase, encoded by g.206745.CDS.273.
- CTP + H+ + 1,2-diisohexadecanoyl-sn-glycerol 3-phosphate (14-methyl-pentadecanoyl, iso-C16) -> CDP-1,2-diisohexadecanoylglycerol (14-methyl-pentadecanoyl, iso-C16) + Diphosphate in the cytosol. isohexadecanoyl-phosphatidate cytidylyltransferase, encoded by g.206745.CDS.1973.
- CDP-1,2-diisohexadecanoylglycerol (14-methyl-pentadecanoyl, iso-C16) + Glycerol 3-phosphate -> CMP + H+ + Phosphatidylglycerophosphate (14-methylpentadecanoyl, iso-C16) in the cytosol. isohexadecanoyl-CDPdiacylglycerolsn-glycerol-3-phosphate 3-phosphatidyltransferase, encoded by g.206745.CDS.1934.
- CDP-1,2-diisohexadecanoylglycerol (14-methyl-pentadecanoyl, iso-C16) + L-serine -> CMP + H+ + Phosphatidylserine (14-methyl-pentadecanoyl, iso-C16) in the cytosol. isohexadecanoyl-CDPdiacylglycerol-serine O-phosphatidyltransferase, encoded by g.206745.CDS.4075.
- H+ + Phosphatidylserine (14-methyl-pentadecanoyl, iso-C16) -> CO2 + Phosphatidylethanolamine (14-methyl-pentadecanoyl, iso-C16) in the cytosol. isohexadecanoyl-phosphatidylserine decarboxylase, encoded by g.206745.CDS.4037.
- Glycerol 3-phosphate + fa11coa, Iso-C17:0 CoA Isoheptadecanoyl-CoA -> 1-isoheptadecanoyl-sn-glycerol 3-phosphate (15-methyl-hexadecanoyl, iso-C17) + CoA in the cytosol. isoheptadecanoyl-glycerol-3-phosphate O-acyltransferase, encoded by g.206745.CDS.3627 and (g.206745.CDS.1158 or g.206745.CDS.1779).
- 1-isoheptadecanoyl-sn-glycerol 3-phosphate (15-methyl-hexadecanoyl, iso-C17) + fa11coa, Iso-C17:0 CoA Isoheptadecanoyl-CoA -> CoA + 1,2-diisoheptadecanoyl-sn-glycerol 3-phosphate (15-methyl-hexadecanoyl, iso-C17) in the cytosol. isoheptadecanoyl-1-acylglycerol-3-phosphate O-acyltransferase, encoded by g.206745.CDS.273.
- CTP + H+ + 1,2-diisoheptadecanoyl-sn-glycerol 3-phosphate (15-methyl-hexadecanoyl, iso-C17) -> CDP-1,2-diisoheptadecanoylglycerol (15-methyl-hexadecanoyl, iso-C17) + Diphosphate in the cytosol. isoheptadecanoyl-phosphatidate cytidylyltransferase, encoded by g.206745.CDS.1973.
- CDP-1,2-diisoheptadecanoylglycerol (15-methyl-hexadecanoyl, iso-C17) + Glycerol 3-phosphate -> CMP + H+ + Phosphatidylglycerophosphate (15-methyl-hexadecanoyl, iso-C17) in the cytosol. isoheptadecanoyl-CDPdiacylglycerolsn-glycerol-3-phosphate 3-phosphatidyltransferase, encoded by g.206745.CDS.1934.
- H2O + Phosphatidylglycerophosphate (15-methyl-hexadecanoyl, iso-C17) -> Phosphatidylglycerol (15-methyl-hexadecanoyl, iso-C17) + phosphate in the cytosol. isoheptadecanoyl-Phosphatidylglycerophosphate phosphohydrolase, encoded by unknown gene.
- CDP-1,2-diisoheptadecanoylglycerol (15-methyl-hexadecanoyl, iso-C17) + L-serine -> CMP + H+ + Phosphatidylserine (15-methyl-hexadecanoyl, iso-C17) in the cytosol. isoheptadecanoyl-CDPdiacylglycerol-serine O-phosphatidyltransferase, encoded by g.206745.CDS.4075.
- H+ + Phosphatidylserine (15-methyl-hexadecanoyl, iso-C17) -> CO2 + Phosphatidylethanolamine (15-methyl-hexadecanoyl, iso-C17) in the cytosol. isoheptadecanoyl-phosphatidylserine decarboxylase, encoded by g.206745.CDS.4037.
- H2O + 1,2-diisoheptadecanoyl-sn-glycerol 3-phosphate (15-methyl-hexadecanoyl, iso-C17) -> 1,2-Diisoheptadecanoyl-sn-glycerol + phosphate in the cytosol. isoheptadecanoyl-phosphatidic acid phosphatase, no gene assigned.
- 1,2-Diisoheptadecanoyl-sn-glycerol + ATP -> ADP + H+ + 1,2-diisoheptadecanoyl-sn-glycerol 3-phosphate (15-methyl-hexadecanoyl, iso-C17) in the cytosol. isoheptadecanoyl-Diacylglycerol kinase, encoded by g.206745.CDS.3129.
- CTP + Glycerol 3-phosphate + H+ -> CDPglycerol + Diphosphate in the cytosol. glycerol-3-phosphate cytidylyltransferase (EC 2.7.7.39), encoded by g.206745.CDS.427.
- Glycerol 3-phosphate + NAD+ <-> Dihydroxyacetone phosphate + H+ + NADH in the cytosol. Glycerol-3-Phosphate Dehydrogenase (NAD) (EC 1.1.1.8, 1.1.1.94), encoded by g.206745.CDS.2469 or g.206745.CDS.2469.
- Dihydroxyacetone phosphate + H2O -> glycerone + phosphate in the cytosol. Alkaline Phosphatase (EC 3.1.3, 3.1.3.1, 3.1.3.2), encoded by g.206745.CDS.4047 or g.206745.CDS.673.
- Glycerol 3-phosphate + NADP+ <-> Dihydroxyacetone phosphate + H+ + NADPH in the cytosol. glycerol-3-phosphate dehydrogenase (NADP) (EC 1.1.1.94), encoded by g.206745.CDS.2469 or g.206745.CDS.2469.
- Glycerol 3-phosphate + Ubiquinone-8 -> Dihydroxyacetone phosphate + Ubiquinol-8 in the cytosol. glycerol-3-phosphate dehydrogenase (ubiquinone-8), encoded by g.206745.CDS.906.
- Glycerol 3-phosphate + Menaquinone 8 -> Dihydroxyacetone phosphate + Menaquinol 8 in the cytosol. glycerol-3-phosphate dehydrogenase (menaquinone-8), encoded by g.206745.CDS.906.
- 2-Demethylmenaquinone 8 + Glycerol 3-phosphate -> 2-Demethylmenaquinol 8 + Dihydroxyacetone phosphate in the cytosol. glycerol-3-phosphate dehydrogenase (demethylmenaquinone-8) (EC 1.1.99.5), encoded by g.206745.CDS.906.
- FAD + Glycerol 3-phosphate -> Dihydroxyacetone phosphate + FADH2 in the cytosol. glycerol 3 phosphate dehydrogenase FAD irreversible, encoded by g.206745.CDS.906.
- CDP-1,2-dioctadecanoylglycerol + L-serine -> CMP + H+ + phosphatidylserine (dioctadecanoyl, n-C18:0) in the cytosol. Phosphatidylserine syntase (n-C18:0) (EC 2.7.8.8), encoded by g.206745.CDS.4075.
- H+ + phosphatidylserine (dioctadecanoyl, n-C18:0) -> CO2 + phosphatidylethanolamine (dioctadecanoyl, n-C18:0) in the cytosol. Phosphatidylserine decarboxylase (n-C18:0) (EC 4.1.1.65), encoded by g.206745.CDS.4037.
- 1,2-Dianteisopentadecanoyl-sn-glycerol + UDPglucose <-> H+ + Monoglucosyl-1,2 dianteisopentadecanoylglycerol + UDP in the cytosol. anteisopentadecanoyl-UDP-glucosyltransferase (monoglucosyl), encoded by g.206745.CDS.1520 or g.206745.CDS.2929.
- Monoglucosyl-1,2 dianteisopentadecanoylglycerol + UDPglucose <-> Diglucosyl-1,2 dianteisopentadecanoylglycerol + H+ + UDP in the cytosol. anteisopentadecanoyl-UDP-glucosyltransferase (diglucosyl), encoded by g.206745.CDS.2929 or g.206745.CDS.1520.
- Acetyl-CoA + H2O + 2,3,4,5-Tetrahydrodipicolinate <-> N Acetyl L 2 amino 6 oxopimelate + CoA in the cytosol. apolipoprotein N acyl transferase, encoded by g.206745.CDS.1875.
- ATP + CoA + Pimelate -> AMP + Pimeloyl-CoA + Diphosphate in the cytosol. 6-carboxyhexanoate-CoA ligase (EC 6.2.1.14), encoded by g.206745.CDS.3535.
- 1,2-Diacyl-sn-glycerol (didodecanoyl, n-C12:0) + ATP -> ADP + H+ + 1,2-didodecanoyl-sn-glycerol 3-phosphate in the cytosol. diacylglycerol kinase (n-C12:0), encoded by g.206745.CDS.3129.
- 1,2-Diacyl-sn-glycerol (ditetradecanoyl, n-C14:0) + ATP -> ADP + H+ + 1,2-ditetradecanoyl-sn-glycerol 3-phosphate in the cytosol. diacylglycerol kinase (n-C14:0), encoded by g.206745.CDS.3129.
- 1,2-Diacyl-sn-glycerol (ditetradec-7-enoyl, n-C14:1) + ATP -> ADP + H+ + 1,2-ditetradec-7-enoyl-sn-glycerol 3-phosphate in the cytosol. diacylglycerol kinase (n-C14:1), encoded by g.206745.CDS.3129.
- 1,2-Diacyl-sn-glycerol (dihexadecanoyl, n-C16:0) + ATP -> ADP + H+ + 1,2-dihexadecanoyl-sn-glycerol 3-phosphate in the cytosol. diacylglycerol kinase (n-C16:0) (EC 2.7.1.107), encoded by g.206745.CDS.3129.
- 1,2-Diacyl-sn-glycerol (dihexadec-9-enoyl, n-C16:1) + ATP -> ADP + H+ + 1,2-dihexadec-9-enoyl-sn-glycerol 3-phosphate in the cytosol. diacylglycerol kinase (n-C16:1), encoded by g.206745.CDS.3129.
- 1,2-Diacyl-sn-glycerol (dioctadecanoyl, n-C18:0) + ATP -> ADP + H+ + 1,2-dioctadecanoyl-sn-glycerol 3-phosphate in the cytosol. diacylglycerol kinase (n-C18:0), encoded by g.206745.CDS.3129.
- 1,2-Diacyl-sn-glycerol (dioctadec-11-enoyl, n-C18:1) + ATP -> ADP + H+ + 1,2-dioctadec-11-enoyl-sn-glycerol 3-phosphate in the cytosol. diacylglycerol kinase (n-C18:1), encoded by g.206745.CDS.3129.
- sn-Glycero-3-phosphocholine + H2O -> Choline + Glycerol 3-phosphate + H+ in the cytosol. Glycerophosphodiester Phosphodiesterase (Glycerophosphocholine) (EC 3.1.4.2, 3.1.4.46), encoded by (g.206745.CDS.3610 or g.206745.CDS.890) or g.206745.CDS.4028.
- 1,2-Dianteisopentadecanoyl-sn-glycerol + ATP -> ADP + H+ + 1,2-dianteisopentadecanoyl-sn-glycerol 3-phosphate (12-methyl-tetradecanoyl, anteiso-C15) in the cytosol. anteisopentadecanoyl-Diacylglycerol kinase, encoded by g.206745.CDS.3129.
- 1,2-Diisohexadecanoyl-sn-glycerol + ATP -> ADP + H+ + 1,2-diisohexadecanoyl-sn-glycerol 3-phosphate (14-methyl-pentadecanoyl, iso-C16) in the cytosol. isohexadecanoyl-Diacylglycerol kinase, encoded by g.206745.CDS.3129.
- 1,2-Diisopentadecanoyl-sn-glycerol + ATP -> ADP + H+ + 1,2-diisopentadecanoyl-sn-glycerol 3-phosphate (13-methyl-tetradecanoyl, iso-C15) in the cytosol. isopentadecanoyl-Diacylglycerol kinase, encoded by g.206745.CDS.3129.
- 1,2-Diisotetradecanoyl-sn-glycerol + ATP -> ADP + H+ + 1,2-diisotetradecanoyl-sn-glycerol 3-phosphate (12-methyl-tridecanoyl, iso-C14) in the cytosol. isotetradecanoyl-Diacylglycerol kinase, encoded by g.206745.CDS.3129.
- 1-Acyl-sn-glycero-3-phosphoethanolamine (n-C12:0) + H2O -> laurate + sn-Glycero-3-phosphoethanolamine + H+ in the cytosol. Lysophospholipase L1 (2-acylglycerophosphoethanolamine, n-C12:0), encoded by g.206745.CDS.3617.
- sn-Glycero-3-phosphoethanolamine + H2O -> Ethanolamine + Glycerol 3-phosphate + H+ in the cytosol. Glycerophosphodiester phosphodiesterase (Glycerophosphoethanolamine) (EC 3.1.4.2, 3.1.4.46), encoded by (g.206745.CDS.3610 or g.206745.CDS.890) or g.206745.CDS.4028.
- 1-Acyl-sn-glycero-3-phosphoethanolamine (n-C14:0) + H2O -> sn-Glycero-3-phosphoethanolamine + H+ + tetradecanoate (n-C14:0) in the cytosol. Lysophospholipase L1 (2-acylglycerophosphoethanolamine, n-C14:0), encoded by g.206745.CDS.3617.
- 1-Acyl-sn-glycero-3-phosphoethanolamine (n-C14:1) + H2O -> sn-Glycero-3-phosphoethanolamine + H+ + tetradecenoate (n-C14:1) in the cytosol. Lysophospholipase L1 (2-acylglycerophosphoethanolamine, n-C14:1), encoded by g.206745.CDS.3617.
- 1-Acyl-sn-glycero-3-phosphoethanolamine (n-C16:0) + H2O -> sn-Glycero-3-phosphoethanolamine + H+ + Hexadecanoate (n-C16:0) in the cytosol. Lysophospholipase L1 (2-acylglycerophosphoethanolamine, n-C16:0), encoded by g.206745.CDS.3617.
- 1-Acyl-sn-glycero-3-phosphoethanolamine (n-C16:1) + H2O -> sn-Glycero-3-phosphoethanolamine + H+ + Hexadecenoate (n-C16:1) in the cytosol. Lysophospholipase L1 (2-acylglycerophosphoethanolamine, n-C16:1), encoded by g.206745.CDS.3617.
- 1-Acyl-sn-glycero-3-phosphoethanolamine (n-C18:0) + H2O -> sn-Glycero-3-phosphoethanolamine + H+ + octadecanoate (n-C18:0) in the cytosol. Lysophospholipase L1 (2-acylglycerophosphoethanolamine, n-C18:0), encoded by g.206745.CDS.3617.
- 1-Acyl-sn-glycero-3-phosphoethanolamine (n-C18:1) + H2O -> sn-Glycero-3-phosphoethanolamine + H+ + octadecenoate (n-C18:1) in the cytosol. Lysophospholipase L1 (2-acylglycerophosphoethanolamine, n-C18:1), encoded by g.206745.CDS.3617.
- 1-Acyl-sn-glycero-3-phosphoglycerol (n-C12:0) + H2O -> laurate + Glycerophosphoglycerol + H+ in the cytosol. Lysophospholipase L1 (2-acylglycerophosphoglycerol, n-C12:0), encoded by g.206745.CDS.3617.
- Glycerophosphoglycerol + H2O -> Glycerol 3-phosphate + Glycerol + H+ in the cytosol. Glycerophosphodiester phosphodiesterase (Glycerophosphoglycerol) (EC 3.1.4.46), encoded by (g.206745.CDS.3610 or g.206745.CDS.890) or g.206745.CDS.4028.
- 1-Acyl-sn-glycero-3-phosphoglycerol (n-C14:0) + H2O -> Glycerophosphoglycerol + H+ + tetradecanoate (n-C14:0) in the cytosol. Lysophospholipase L1 (2-acylglycerophosphoglycerol, n-C14:0), encoded by g.206745.CDS.3617.
- 1-Acyl-sn-glycero-3-phosphoglycerol (n-C14:1) + H2O -> Glycerophosphoglycerol + H+ + tetradecenoate (n-C14:1) in the cytosol. Lysophospholipase L1 (2-acylglycerophosphoglycerol, n-C14:1), encoded by g.206745.CDS.3617.
- 1-Acyl-sn-glycero-3-phosphoglycerol (n-C16:0) + H2O -> Glycerophosphoglycerol + H+ + Hexadecanoate (n-C16:0) in the cytosol. Lysophospholipase L1 (2-acylglycerophosphoglycerol, n-C16:0), encoded by g.206745.CDS.3617.
- 1-Acyl-sn-glycero-3-phosphoglycerol (n-C16:1) + H2O -> Glycerophosphoglycerol + H+ + Hexadecenoate (n-C16:1) in the cytosol. Lysophospholipase L1 (2-acylglycerophosphoglycerol, n-C16:1), encoded by g.206745.CDS.3617.
- 1-Acyl-sn-glycero-3-phosphoglycerol (n-C18:0) + H2O -> Glycerophosphoglycerol + H+ + octadecanoate (n-C18:0) in the cytosol. Lysophospholipase L1 (2-acylglycerophosphoglycerol, n-C18:0), encoded by g.206745.CDS.3617.
- 1-Acyl-sn-glycero-3-phosphoglycerol (n-C18:1) + H2O -> Glycerophosphoglycerol + H+ + octadecenoate (n-C18:1) in the cytosol. Lysophospholipase L1 (2-acylglycerophosphoglycerol, n-C18:1), encoded by g.206745.CDS.3617.
- 2-dodecanoyl-sn-glycerol 3-phosphate + H2O -> laurate + Glycerol 3-phosphate + 2 H+ in the cytosol. Lysophospholipase L2 (2-acylglycerophosphotidate, n-C12:0) (EC 3.1.1.5), encoded by g.206745.CDS.3617.
- 2-tetradecanoyl-sn-glycerol 3-phosphate + H2O -> Glycerol 3-phosphate + 2 H+ + tetradecanoate (n-C14:0) in the cytosol. Lysophospholipase L2 (2-acylglycerophosphotidate, n-C14:0) (EC 3.1.1.5), encoded by g.206745.CDS.3617.
- 2-tetradec-7-enoyl-sn-glycerol 3-phosphate + H2O -> Glycerol 3-phosphate + 2 H+ + tetradecenoate (n-C14:1) in the cytosol. Lysophospholipase L2 (2-acylglycerophosphotidate, n-C14:1) (EC 3.1.1.5), encoded by g.206745.CDS.3617.
- 2-hexadecanoyl-sn-glycerol 3-phosphate + H2O -> Glycerol 3-phosphate + 2 H+ + Hexadecanoate (n-C16:0) in the cytosol. Lysophospholipase L2 (2-acylglycerophosphotidate, n-C16:0) (EC 3.1.1.5), encoded by g.206745.CDS.3617.
- 2-hexadec-9-enoyl-sn-glycerol 3-phosphate + H2O -> Glycerol 3-phosphate + 2 H+ + Hexadecenoate (n-C16:1) in the cytosol. Lysophospholipase L2 (2-acylglycerophosphotidate, n-C16:1), encoded by g.206745.CDS.3617.
- 2-octadecanoyl-sn-glycerol 3-phosphate + H2O -> Glycerol 3-phosphate + 2 H+ + octadecanoate (n-C18:0) in the cytosol. Lysophospholipase L2 (2-acylglycerophosphotidate, n-C18:0) (EC 3.1.1.5), encoded by g.206745.CDS.3617.
- 2-octadec-11-enoyl-sn-glycerol 3-phosphate + H2O -> Glycerol 3-phosphate + 2 H+ + octadecenoate (n-C18:1) in the cytosol. Lysophospholipase L2 (2-acylglycerophosphotidate, n-C18:1), encoded by g.206745.CDS.3617.
- 2-Acyl-sn-glycero-3-phosphoethanolamine (n-C12:0) + H2O -> laurate + sn-Glycero-3-phosphoethanolamine + H+ in the cytosol. Lysophospholipase L2 (2-acylglycerophosphoethanolamine, n-C12:0), encoded by g.206745.CDS.3617.
- 2-Acyl-sn-glycero-3-phosphoethanolamine (n-C14:0) + H2O -> sn-Glycero-3-phosphoethanolamine + H+ + tetradecanoate (n-C14:0) in the cytosol. Lysophospholipase L2 (2-acylglycerophosphoethanolamine, n-C14:0), encoded by g.206745.CDS.3617.
- 2-Acyl-sn-glycero-3-phosphoethanolamine (n-C14:1) + H2O -> sn-Glycero-3-phosphoethanolamine + H+ + tetradecenoate (n-C14:1) in the cytosol. Lysophospholipase L2 (2-acylglycerophosphoethanolamine, n-C14:1), encoded by g.206745.CDS.3617.
- 2-Acyl-sn-glycero-3-phosphoethanolamine (n-C16:0) + H2O -> sn-Glycero-3-phosphoethanolamine + H+ + Hexadecanoate (n-C16:0) in the cytosol. Lysophospholipase L2 (2-acylglycerophosphoethanolamine, n-C16:0) (EC 3.1.1.5), encoded by g.206745.CDS.3617.
- 2-Acyl-sn-glycero-3-phosphoethanolamine (n-C16:1) + H2O -> sn-Glycero-3-phosphoethanolamine + H+ + Hexadecenoate (n-C16:1) in the cytosol. Lysophospholipase L2 (2-acylglycerophosphoethanolamine, n-C16:1), encoded by g.206745.CDS.3617.
- 2-Acyl-sn-glycero-3-phosphoethanolamine (n-C18:0) + H2O -> sn-Glycero-3-phosphoethanolamine + H+ + octadecanoate (n-C18:0) in the cytosol. Lysophospholipase L2 (2-acylglycerophosphoethanolamine, n-C18:0) (EC 3.1.1.5), encoded by g.206745.CDS.3617.
- 2-Acyl-sn-glycero-3-phosphoethanolamine (n-C18:1) + H2O -> sn-Glycero-3-phosphoethanolamine + H+ + octadecenoate (n-C18:1) in the cytosol. Lysophospholipase L2 (2-acylglycerophosphoethanolamine, n-C18:1), encoded by g.206745.CDS.3617.
- 2-Acyl-sn-glycero-3-phosphoglycerol (n-C12:0) + H2O -> laurate + Glycerophosphoglycerol + H+ in the cytosol. Lysophospholipase L2 (2-acylglycerophosphoglycerol, n-C12:0), encoded by g.206745.CDS.3617.
- 2-Acyl-sn-glycero-3-phosphoglycerol (n-C14:0) + H2O -> Glycerophosphoglycerol + H+ + tetradecanoate (n-C14:0) in the cytosol. Lysophospholipase L2 (2-acylglycerophosphoglycerol, n-C14:0), encoded by g.206745.CDS.3617.
- 2-Acyl-sn-glycero-3-phosphoglycerol (n-C14:1) + H2O -> Glycerophosphoglycerol + H+ + tetradecenoate (n-C14:1) in the cytosol. Lysophospholipase L2 (2-acylglycerophosphoglycerol, n-C14:1), encoded by g.206745.CDS.3617.
- 2-Acyl-sn-glycero-3-phosphoglycerol (n-C16:0) + H2O -> Glycerophosphoglycerol + H+ + Hexadecanoate (n-C16:0) in the cytosol. Lysophospholipase L2 (2-acylglycerophosphoglycerol, n-C16:0), encoded by g.206745.CDS.3617.
- 2-Acyl-sn-glycero-3-phosphoglycerol (n-C16:1) + H2O -> Glycerophosphoglycerol + H+ + Hexadecenoate (n-C16:1) in the cytosol. Lysophospholipase L2 (2-acylglycerophosphoglycerol, n-C16:1), encoded by g.206745.CDS.3617.
- 2-Acyl-sn-glycero-3-phosphoglycerol (n-C18:0) + H2O -> Glycerophosphoglycerol + H+ + octadecanoate (n-C18:0) in the cytosol. Lysophospholipase L2 (2-acylglycerophosphoglycerol, n-C18:0), encoded by g.206745.CDS.3617.
- 2-Acyl-sn-glycero-3-phosphoglycerol (n-C18:1) + H2O -> Glycerophosphoglycerol + H+ + octadecenoate (n-C18:1) in the cytosol. Lysophospholipase L2 (2-acylglycerophosphoglycerol, n-C18:1), encoded by g.206745.CDS.3617.
- CTP + O-phosphonatoethanaminium(1-) + H+ -> CDP-ethanolamine(1-) + Diphosphate in the cytosol. Phosphoethanolamine Cytidyltransferase (EC 2.7.7.14), encoded by g.206745.CDS.3256.